2024856.0 (lanl/friendlyNets): Exchange and demand reactions
Organism: Roseibacillus sp.
76 reactions.

Boundary reactions, extracellular space, both ways: L-alanylglycine; ala-L-Thr-L; ala-L-glu-L; Salicin; Cbl; GLUM; D-Fructose; L-Glutamate; Na+; Ubiquinone-8; Ubiquinol-8; H+; Ca2+; D-Mannitol; Cys-Gly; NH3; Maltose; K+; Gly-Met; Phosphate; ala-L-asp-L; Deoxycytidine; Sucrose; Dulcose; Gly-Phe; Spermidine; L-Aspartate; N-Acetyl-D-glucosamine; Gly-Cys; Ursin; Putrescine; Gly-Gln; Sorbitol; Glycine; Molybdate; D-Mannose; L-Lactate; Gly-Tyr; Phosphonate; Ala-Leu; gly-asp-L; D-Glucose; TRHL; D-Ribose; gly-pro-L; Sulfate; Gly-Leu; Mn2+; gly-glu-L; Ala-Gln; met-L-ala-L; gly-asn-L; Ala-His; H2O; Mg; fe3; O2; CO2.
Boundary reactions, cytosol, leaves the system: S-Adenosyl-4-methylthio-2-oxobutanoate; Biomass; glycogen(n-1).
Boundary reactions, extracellular space, enters the system: Thiamin; Folate; Guanosine; Riboflavin; Cu2+; Zn2+; Co2+; HYXN; CoA; Heme; Glycogen; Cl-; Fe2+; BIOT; 1,2-Diacyl-sn-glycerol dioctadecanoyl.